Reactions with no subsystem in an organism or community that the file does not name (part 3 of 14)
Subsystem of gmx (ericamanga/SoybeanSeedModel), a genome-scale metabolic model of an organism or community that the file does not name. It holds 2664 reactions and 6118 genes.

reaction | equation | compartment | EC | gene rule | PMID
PHOSACETYLGLUCOSAMINEMUT-RXN | N-acetyl-alpha;-D-glucosamine 1-phosphate ⇌ N-acetyl-D-glucosamine 6-phosphate | cytosol | - | GLYMA.16G093000 or GLYMA.01G201300 or GLYMA.01G201400 or GLYMA.20G095000 or GLYMA.16G093100 or GLYMA.07G096600 or GLYMA.16G093300 | -
phenylalanine transaminase | L-glutamate + 2-oxo-3-phenylpropanoate ⇌ 2-oxoglutarate + L-Phenylalanine | cytosol | - | GLYMA.06G235900 or GLYMA.12G161500 or GLYMA.06G235500 | -
1.14.11.18-RXN | oxygen + 2-oxoglutarate + phytanoyl-CoA → CO2 + succinate + 2-hydroxyphytanoyl-CoA | cytosol | - | GLYMA.20G017500 or GLYMA.07G219300 | -
1.14.11.20-RXN | oxygen + 2-oxoglutarate + desacetoxyvindoline → CO2 + succinate + 17-O-deacetylvindoline | cytosol | - | GLYMA.03G103700 or GLYMA.03G104100 or GLYMA.15G257400 or GLYMA.16G197500 or GLYMA.09G145400 or GLYMA.08G169900 or GLYMA.09G145200 or GLYMA.10G007500 or GLYMA.16G197700 or GLYMA.03G104200 or GLYMA.07G119700 or GLYMA.15G257500 or GLYMA.10G007700 or GLYMA.18G164100 or GLYMA.08G351800 or GLYMA.09G145000 or GLYMA.16G194700 or GLYMA.08G169700 or GLYMA.09G145300 or GLYMA.20G088400 or GLYMA.09G144800 or GLYMA.15G257600 or GLYMA.08G351900 or GLYMA.15G257300 or GLYMA.09G144900 or GLYMA.13G121700 or GLYMA.09G144700 or GLYMA.08G352000 | -
1.5.1.8-RXN | H+ + NADPH + 2-oxoglutarate + L-lysine → NADP+ + H2O + L-saccharopine | cytosol | - | GLYMA.13G115500 or GLYMA.17G044300 | -
1.5.1.7-RXN | NAD + H2O + L-saccharopine → H+ + NADH + 2-oxoglutarate + L-lysine | cytosol | - | GLYMA.13G115500 or GLYMA.17G044300 | -
2_AMINOADIPATE_AMINOTRANSFERASE_RXN_c | 2-oxoglutarate + CPD-468_c → L-glutamate + 2K-ADIPATE_c | cytosol | - | - | -
PROLINE-MULTI | H+ + NADPH + L-glutamate + ATP → NADP+ + phosphate + ADP + L-GLUTAMATE GAMMA-SEMIALDEHYDE c | cytosol | - | - | -
RXN-14116 | NAD + H2O + L-GLUTAMATE GAMMA-SEMIALDEHYDE c → 2 H+ + NADH + L-glutamate | cytosol | - | GLYMA.17G097800 or GLYMA.05G029200 or GLYMA.17G097700 or GLYMA.20G086900 or GLYMA.05G029100 | -
PSERTRANSAMPYR-RXN | L-glutamate + 2-oxo-3-hydroxy-4-phosphobutanoate → 2-oxoglutarate + 4-phospho-hydroxy-L-threonine | cytosol | - | GLYMA.19G232600 or GLYMA.02G041900 or GLYMA.01G159800 or GLYMA.11G084400 | -
2.5.1.64-RXN | H+ + 2-oxoglutarate + isochorismate → CO2 + 2-succinyl-5-enolpyruvyl-6-hydroxy-3-cyclohexene-1-carboxylate | cytosol | - | GLYMA.U045400 or GLYMA.15G277400 or GLYMA.U045500 or GLYMA.15G277100 or GLYMA.17G262200 or GLYMA.19G195600 or GLYMA.03G011400 or GLYMA.01G000100 or GLYMA.03G000400 or GLYMA.13G107000 or GLYMA.15G276800 | -
RXN-9310 | 2-succinyl-5-enolpyruvyl-6-hydroxy-3-cyclohexene-1-carboxylate → pyruvate + (1R,6R)-6-hydroxy-2-succinylcyclohexa-2,4-diene-1-carboxylate | cytosol | - | GLYMA.15G276800 or GLYMA.U045400 or GLYMA.15G277400 or GLYMA.U045500 or GLYMA.15G277100 or GLYMA.17G262200 or GLYMA.19G195600 or GLYMA.03G011400 or GLYMA.01G000100 or GLYMA.03G000400 or GLYMA.13G107000 | -
O-SUCCINYLBENZOATE-COA-SYN-RXN | (1R,6R)-6-hydroxy-2-succinylcyclohexa-2,4-diene-1-carboxylate → H2O + 2-succinylbenzoate | cytosol | - | GLYMA.15G276800 or GLYMA.U045400 or GLYMA.15G277400 or GLYMA.U045500 or GLYMA.15G277100 or GLYMA.17G262200 or GLYMA.19G195600 or GLYMA.03G011400 or GLYMA.01G000100 or GLYMA.03G000400 or GLYMA.13G107000 | -
O-SUCCINYLBENZOATE-COA-LIG-RXN | coenzyme A + ATP + 2-succinylbenzoate → diphosphate + AMP + 4-(2'-carboxyphenyl)-4-oxobutyryl-CoA | cytosol | - | GLYMA.09G024500 or GLYMA.15G130500 | -
NAPHTHOATE-SYN-RXN | H+ + 4-(2'-carboxyphenyl)-4-oxobutyryl-CoA → H2O + 1,4-dihydroxy-2-naphthoyl-CoA | cytosol | - | GLYMA.08G285500 or GLYMA.18G139700 | -
RXN-9311 | H2O + 1,4-dihydroxy-2-naphthoyl-CoA → H+ + coenzyme A + 1,4-dihydroxy-2-naphthoate | cytosol | - | GLYMA.15G276800 or GLYMA.09G236400 or GLYMA.09G236500 or GLYMA.18G260800 or GLYMA.15G185800 or GLYMA.U045400 or GLYMA.09G236300 or GLYMA.15G277400 or GLYMA.U045500 or GLYMA.15G277100 or GLYMA.17G262200 or GLYMA.02G170200 or GLYMA.19G195600 or GLYMA.03G011400 or GLYMA.01G000100 or GLYMA.03G000400 or GLYMA.13G107000 or GLYMA.09G080500 | -
DMK-RXN | H+ + all-trans-octaprenyl diphosphate + 1,4-dihydroxy-2-naphthoate → CO2 + diphosphate + demethylmenaquinol-8 | cytosol | - | - | -
ADOMET-DMK-METHYLTRANSFER-RXN | S-adenosyl-L-methionine + demethylmenaquinol-8 → H+ + S-adenosyl-L-homocysteine + menaquinol-8 | cytosol | - | - | -
RXN-9190 | H+ + 1,4-dihydroxy-2-naphthoate + all-trans-heptaprenyl diphosphate → CO2 + diphosphate + demethylmenaquinol-7 | cytosol | - | - | -
RXN-9191 | S-adenosyl-L-methionine + demethylmenaquinol-7 → H+ + S-adenosyl-L-homocysteine + menaquinol-7 | cytosol | - | GLYMA.13G280900 | -
RXN-9204 | H+ + all-trans-nonaprenyl diphosphate + 1,4-dihydroxy-2-naphthoate → CO2 + diphosphate + demethylmenaquinol-9 | cytosol | - | - | -
RXN-9205 | S-adenosyl-L-methionine + demethylmenaquinol-9 → H+ + S-adenosyl-L-homocysteine + menaquinol-9 | cytosol | - | - | -
RXN-9217 | H+ + 1,4-dihydroxy-2-naphthoate + all-trans-hexaprenyl diphosphate → CO2 + diphosphate + demethylmenaquinol-6 | cytosol | - | - | -
RXN-9220 | S-adenosyl-L-methionine + demethylmenaquinol-6 → H+ + S-adenosyl-L-homocysteine + menaquinol-6 | cytosol | - | - | -
RXN-7614 | coenzyme A + ATP + 2-succinylbenzoate → phosphate + ADP + 4-(2'-carboxyphenyl)-4-oxobutyryl-CoA | cytosol | - | GLYMA.09G024500 or GLYMA.15G130500 | -
2.6.1.58-RXN | pyruvate + L-Phenylalanine ⇌ L-ALPHA-ALANINE_c + 2-oxo-3-phenylpropanoate | cytosol | - | GLYMA.01G027400 or GLYMA.02G037600 | -
2.6.1.18-RXN | L-ALPHA-ALANINE_c + malonate semialdehyde → pyruvate + beta;-alanine | cytosol | - | - | -
RXN-6461 | S-adenosyl-L-methionine + beta;-alanine → H+ + S-adenosyl-L-homocysteine + N-methyl-beta;-alanine | cytosol | - | GLYMA.13G263200 or GLYMA.15G241100 | -
RXN-6462 | S-adenosyl-L-methionine + N-methyl-beta;-alanine → H+ + S-adenosyl-L-homocysteine + N,N-dimethyl-beta;-alanine | cytosol | - | GLYMA.13G263200 or GLYMA.15G241100 | -
RXN-6464 | S-adenosyl-L-methionine + N,N-dimethyl-beta;-alanine → H+ + S-adenosyl-L-homocysteine + beta;-alanine betaine | cytosol | - | GLYMA.13G263200 or GLYMA.15G241100 | -
D-ALANINE-AMINOTRANSFERASE-RXN | 2-oxoglutarate + D-alanine ⇌ pyruvate + D-glutamate | cytosol | - | GLYMA.19G237000 | -
DLACTDEHYDROGNAD-RXN | H+ + NADH + pyruvate → NAD + (R)-lactate | cytosol | - | - | -
D-LACTATE-DEHYDROGENASE-CYTOCHROME-RXN | 2 an oxidized c-type cytochrome + (R)-lactate → 2 H+ + pyruvate + 2 a reduced c-type cytochrome | cytosol | - | GLYMA.08G143300 or GLYMA.03G205500 | -
L-LACTATE-DEHYDROGENASE-RXN | H+ + NADH + pyruvate → NAD + (S)-lactate | cytosol | - | GLYMA.05G058100 or GLYMA.17G140600 or GLYMA.11G031600 or GLYMA.01G210400 | -
PYRUVATEORTHOPHOSPHATE-DIKINASE-RXN | pyruvate + phosphate + ATP → H+ + diphosphate + phosphoenolpyruvate + AMP | cytosol | - | GLYMA.17G020600 or GLYMA.07G253700 or GLYMA.06G252400 | -
2PGADEHYDRAT-RXN | 2-phospho-D-glycerate ⇌ H2O + phosphoenolpyruvate | cytosol | - | GLYMA.15G235300 or GLYMA.19G068500 or GLYMA.04G157000 or GLYMA.03G190500 or GLYMA.19G190900 or GLYMA.02G304200 or GLYMA.15G207600 or GLYMA.04G144300 or GLYMA.14G009600 or GLYMA.04G173400 or GLYMA.09G153900 or GLYMA.06G208200 or GLYMA.16G204600 | -
4.4.1.19-RXN | H+ + phosphoenolpyruvate + Sulfite → (2R)-phospho-3-sulfolactate | cytosol | - | GLYMA.07G186900 or GLYMA.08G062300 | -
KDO-8PSYNTH-RXN | H2O + phosphoenolpyruvate + D-arabinose 5-phosphate → phosphate + 3-deoxy-D-manno-octulosonate 8-phosphate | cytosol | - | GLYMA.18G248300 or GLYMA.09G244900 | -
KDO-8PPHOSPHAT-RXN | H2O + 3-deoxy-D-manno-octulosonate 8-phosphate → phosphate + 3-deoxy-D-manno-octulosonate | cytosol | - | - | -
CPM-KDOSYNTH-RXN | CTP + 3-deoxy-D-manno-octulosonate → diphosphate + CMP-3-deoxy-D-manno-octulosonate | cytosol | - | GLYMA.17G115900 or GLYMA.06G245100 or GLYMA.12G151500 | -
KDOTRANS-RXN | CMP-3-deoxy-D-manno-octulosonate + lipid IVA → H+ + CMP + alpha;-Kdo-(2rarr;6)-lipid IVA | cytosol | - | GLYMA.13G150200 or GLYMA.10G065300 | -
KDOTRANS2-RXN | CMP-3-deoxy-D-manno-octulosonate + alpha;-Kdo-(2rarr;6)-lipid IVA → H+ + CMP + alpha;-Kdo-(2->4)-alpha;-Kdo-(2->6)-lipid IVA | cytosol | - | GLYMA.13G150200 or GLYMA.10G065300 | -
PEPCARBOX-RXN | phosphoenolpyruvate + hydrogen carbonate → phosphate + Oxaloacetate | cytosol | - | GLYMA.02G118400 or GLYMA.13G290700 or GLYMA.02G117600 or GLYMA.02G118200 or GLYMA.06G229900 or GLYMA.13G270400 or GLYMA.12G161300 or GLYMA.02G130700 or GLYMA.02G117700 or GLYMA.01G091000 or GLYMA.10G205500 or GLYMA.02G117900 or GLYMA.02G117500 or GLYMA.06G277500 or GLYMA.12G229400 or GLYMA.12G210600 | -
4.1.1.32-RXN | GTP + Oxaloacetate → CO2 + phosphoenolpyruvate + GDP | cytosol | - | GLYMA.08G273100 or GLYMA.01G019200 or GLYMA.04G089700 or GLYMA.09G203500 or GLYMA.01G097400 or GLYMA.06G001500 | -
PEPDEPHOS-RXN | H+ + ADP + phosphoenolpyruvate → pyruvate + ATP | cytosol | - | GLYMA.10G227800 or GLYMA.20G189300 or GLYMA.10G141600 or GLYMA.20G136200 or GLYMA.12G072800 or GLYMA.10G201100 or GLYMA.08G226500 or GLYMA.07G224800 or GLYMA.10G065000 or GLYMA.02G165300 or GLYMA.10G178900 or GLYMA.13G061000 or GLYMA.16G152300 or GLYMA.02G071000 or GLYMA.13G149800 or GLYMA.05G000700 or GLYMA.16G173100 or GLYMA.01G200200 or GLYMA.20G211200 or GLYMA.02G071100 or GLYMA.10G255100 or GLYMA.09G126300 or GLYMA.20G164500 or GLYMA.03G189700 or GLYMA.20G024800 or GLYMA.19G000700 or GLYMA.02G165000 or GLYMA.19G190100 or GLYMA.11G041900 or GLYMA.05G095000 or GLYMA.05G098000 | -
L-tryptophan--pyruvate aminotransferase | pyruvate + L-Tryptophan ⇌ L-ALPHA-ALANINE_c + indole-3-pyruvate | cytosol | - | GLYMA.01G027400 or GLYMA.04G186700 or GLYMA.05G040400 or GLYMA.06G179000 or GLYMA.02G037600 or GLYMA.17G086500 | -
indole-3-pyruvate monooxygenase | H+ + NADPH + oxygen + indole-3-pyruvate → NADP+ + CO2 + H2O + indole-3-acetate | cytosol | - | GLYMA.17G205800 or GLYMA.17G189700 or GLYMA.03G169600 or GLYMA.04G079700 or GLYMA.10G041800 or GLYMA.06G081300 or GLYMA.06G120700 or GLYMA.19G206200 or GLYMA.13G128800 or GLYMA.14G141200 or GLYMA.20G080000 or GLYMA.09G190700 or GLYMA.10G128700 or GLYMA.04G070100 or GLYMA.05G231100 or GLYMA.07G086200 or GLYMA.08G038600 or GLYMA.03G208900 or GLYMA.14G128200 or GLYMA.04G213600 or GLYMA.06G152700 or GLYMA.06G072100 or GLYMA.19G170800 or GLYMA.04G242500 | -
2.4.1.121-RXN | UDP-alpha;-D-glucose + indole-3-acetate → UDP + indole-3-acetyl-beta;-1-D-glucose | cytosol | - | GLYMA.02G231000 or GLYMA.11G164600 or GLYMA.14G198100 or GLYMA.14G198300 or GLYMA.10G262700 or GLYMA.17G166500 | -
RXN-3121 | indole-3-acetyl-beta;-1-D-glucose ⇌ indole-3-acetyl-beta;-4-D-glucose | cytosol | - | - | -
RXN-3122 | indole-3-acetyl-beta;-1-D-glucose ⇌ indole-3-acetyl-beta;-6-D-glucose | cytosol | - | - | -
RXN-10429 | indole-3-acetate + ATP + Glycine → H+ + diphosphate + AMP + indole-3-acetyl-glycine | cytosol | - | GLYMA.02G154600 or GLYMA.17G165500 or GLYMA.10G019700 or GLYMA.05G101300 or GLYMA.17G165300 or GLYMA.02G125600 or GLYMA.11G051600 or GLYMA.01G190600 or GLYMA.12G103500 or GLYMA.06G301000 or GLYMA.06G260800 or GLYMA.13G304000 or GLYMA.12G197800 or GLYMA.12G141000 or GLYMA.13G284600 or GLYMA.12G216700 | -
RXN-10430 | L-Isoleucine + indole-3-acetate + ATP → H+ + diphosphate + AMP + indole-3-acetyl-isoleucine | cytosol | - | GLYMA.17G165500 or GLYMA.05G101300 or GLYMA.17G165300 or GLYMA.02G125600 or GLYMA.11G051600 or GLYMA.01G190600 or GLYMA.12G103500 or GLYMA.06G301000 or GLYMA.06G260800 or GLYMA.13G304000 or GLYMA.12G197800 or GLYMA.12G141000 or GLYMA.13G284600 or GLYMA.12G216700 | -
RXN-10432 | indole-3-acetate + ATP + L-Tyrosine → H+ + diphosphate + AMP + indole-3-acetyl-tyrosine | cytosol | - | GLYMA.02G154600 or GLYMA.17G165500 or GLYMA.10G019700 or GLYMA.05G101300 or GLYMA.17G165300 or GLYMA.02G125600 or GLYMA.11G051600 or GLYMA.01G190600 or GLYMA.12G103500 or GLYMA.06G301000 or GLYMA.06G260800 or GLYMA.13G304000 or GLYMA.12G197800 or GLYMA.12G141000 or GLYMA.13G284600 or GLYMA.12G216700 | -
RXN-10433 | indole-3-acetate + ATP + L-Tryptophan → H+ + diphosphate + AMP + indole-3-acetyl-tryptophan | cytosol | - | GLYMA.02G154600 or GLYMA.17G165500 or GLYMA.10G019700 or GLYMA.05G101300 or GLYMA.17G165300 or GLYMA.02G125600 or GLYMA.11G051600 or GLYMA.01G190600 or GLYMA.12G103500 or GLYMA.06G301000 or GLYMA.06G260800 or GLYMA.13G304000 or GLYMA.12G197800 or GLYMA.12G141000 or GLYMA.13G284600 or GLYMA.12G216700 | -
RXN-10434 | indole-3-acetate + ATP + L-proline → H+ + diphosphate + AMP + indole-3-acetyl-proline | cytosol | - | GLYMA.17G165500 | -
RXN-2944 | indole-3-acetate + L-ALPHA-ALANINE_c + ATP → H+ + diphosphate + AMP + indole-3-acetyl-alanine | cytosol | - | GLYMA.02G154600 or GLYMA.10G019700 or GLYMA.12G103500 or GLYMA.06G301000 or GLYMA.06G260800 or GLYMA.13G304000 or GLYMA.12G197800 or GLYMA.12G141000 or GLYMA.13G284600 or GLYMA.12G216700 | -
IAA-Ala conjugate hydrolase | H2O + indole-3-acetyl-alanine → indole-3-acetate + L-ALPHA-ALANINE_c | cytosol | - | GLYMA.07G013200 or GLYMA.08G197100 or GLYMA.07G013100 or GLYMA.08G197300 or GLYMA.08G196800 or GLYMA.18G132000 or GLYMA.08G197000 or GLYMA.08G292000 or GLYMA.08G197200 or GLYMA.15G022300 or GLYMA.13G352400 or GLYMA.07G013300 or GLYMA.08G196900 | -
RXN-2945 | indole-3-acetate + ATP + L-Leucine → H+ + diphosphate + AMP + indole-3-acetyl-leucine | cytosol | - | GLYMA.17G165500 | -
IAA-Leu conjugate hydrolase | H2O + indole-3-acetyl-leucine → indole-3-acetate + L-Leucine | cytosol | - | GLYMA.04G226600 | -
RXN-2946 | indole-3-acetate + ATP + L-aspartate → H+ + diphosphate + AMP + indole-3-acetyl-L-aspartate | cytosol | - | GLYMA.02G154600 or GLYMA.17G165500 or GLYMA.10G019700 or GLYMA.05G101300 or GLYMA.17G165300 or GLYMA.02G125600 or GLYMA.11G051600 or GLYMA.01G190600 or GLYMA.12G103500 or GLYMA.06G301000 or GLYMA.06G260800 or GLYMA.13G304000 or GLYMA.12G197800 or GLYMA.12G141000 or GLYMA.13G284600 or GLYMA.12G216700 | -
RXN-2947 | L-glutamate + indole-3-acetate + ATP → H+ + diphosphate + AMP + indole-3-acetyl-glutamate | cytosol | - | GLYMA.02G154600 or GLYMA.17G165500 or GLYMA.10G019700 or GLYMA.05G101300 or GLYMA.17G165300 or GLYMA.02G125600 or GLYMA.11G051600 or GLYMA.01G190600 or GLYMA.12G103500 or GLYMA.06G301000 or GLYMA.06G260800 or GLYMA.13G304000 or GLYMA.12G197800 or GLYMA.12G141000 or GLYMA.13G284600 or GLYMA.12G216700 | -
RXN-2948 | indole-3-acetate + ATP + L-glutamine → H+ + diphosphate + AMP + indole-3-acetyl-glutamine | cytosol | - | GLYMA.17G165500 or GLYMA.02G154600 or GLYMA.10G019700 or GLYMA.12G103500 or GLYMA.06G301000 or GLYMA.06G260800 or GLYMA.13G304000 or GLYMA.12G197800 or GLYMA.12G141000 or GLYMA.13G284600 or GLYMA.12G216700 | -
RXN-9083 | L-Valine + indole-3-acetate + ATP → H+ + diphosphate + AMP + indole-3-acetyl-valine | cytosol | - | GLYMA.05G101300 or GLYMA.17G165300 or GLYMA.02G125600 or GLYMA.11G051600 or GLYMA.01G190600 or GLYMA.12G103500 or GLYMA.06G301000 or GLYMA.06G260800 or GLYMA.13G304000 or GLYMA.12G197800 or GLYMA.12G141000 or GLYMA.13G284600 or GLYMA.12G216700 | -
RXN-9084 | indole-3-acetate + L-Phenylalanine + ATP → H+ + diphosphate + AMP + indole-3-acetyl-phenylalanine | cytosol | - | GLYMA.02G154600 or GLYMA.17G165500 or GLYMA.10G019700 or GLYMA.05G101300 or GLYMA.17G165300 or GLYMA.02G125600 or GLYMA.11G051600 or GLYMA.01G190600 or GLYMA.12G103500 or GLYMA.06G301000 or GLYMA.06G260800 or GLYMA.13G304000 or GLYMA.12G197800 or GLYMA.12G141000 or GLYMA.13G284600 or GLYMA.12G216700 | -
RXN-9825 | S-adenosyl-L-methionine + indole-3-acetate → S-adenosyl-L-homocysteine + methyl (indol-3-yl)acetate | cytosol | - | GLYMA.14G018100 or GLYMA.08G322300 or GLYMA.18G089800 or GLYMA.02G295300 | -
RXN-10711 | H2O + methyl (indol-3-yl)acetate → H+ + indole-3-acetate + methanol | cytosol | - | GLYMA.04G223700 or GLYMA.06G141200 or GLYMA.02G219700 or GLYMA.08G247700 | -
RXN-14835 | methanol + anthraniloyl-CoA → coenzyme A + O-methyl anthranilate | cytosol | - | GLYMA.01G152000 | -
LEUCINE--TRNA-LIGASE-RXN | H+ + ATP + L-Leucine + LEU-tRNAs_c → diphosphate + AMP + L-leucyl-tRNAleu | cytosol | - | GLYMA.07G263100 or GLYMA.11G034100 or GLYMA.01G208100 or GLYMA.17G010800 | -
pLEU_biomass | L-leucyl-tRNAleu + Protein-polymerisation-cost_c + Protein-processing-cost_c + Protein-tranlocation-cost_c → LEU-tRNAs_c | cytosol | - | - | -
7KAPSYN-RXN | H+ + L-ALPHA-ALANINE_c + pimeloyl-CoA → CO2 + coenzyme A + 8-amino-7-oxononanoate | cytosol | - | GLYMA.13G111300 or GLYMA.04G130900 or GLYMA.06G316900 | -
DAPASYN-RXN | S-adenosyl-L-methionine + 8-amino-7-oxononanoate ⇌ 7,8-diaminopelargonate + S-adenosyl-4-methylthio-2-oxobutanoate | cytosol | - | GLYMA.13G094700 | -
DETHIOBIOTIN-SYN-RXN | CO2 + ATP + 7,8-diaminopelargonate → 3 H+ + phosphate + ADP + dethiobiotin | cytosol | - | GLYMA.13G094700 | -
ALANINE--TRNA-LIGASE-RXN | H+ + L-ALPHA-ALANINE_c + ATP + ALA-tRNAs_c → diphosphate + AMP + L-alanyl-tRNAala | cytosol | - | GLYMA.17G026200 or GLYMA.07G247900 or GLYMA.06G001100 or GLYMA.12G027800 or GLYMA.04G001600 or GLYMA.11G102100 | -
pALA_biomass | L-alanyl-tRNAala + Protein-polymerisation-cost_c + Protein-processing-cost_c + Protein-tranlocation-cost_c → ALA-tRNAs_c | cytosol | - | - | -
RXN-11484 | H+ + L-ALPHA-ALANINE_c + a pimeloyl-[acp] → CO2 + a holo-[acyl-carrier protein] + 8-amino-7-oxononanoate | cytosol | - | GLYMA.13G111300 or GLYMA.04G130900 or GLYMA.06G316900 | -
RXN-12360 | a holo-[acyl-carrier protein] + ATP + malonate → a malonyl-[acp] + diphosphate + AMP | cytosol | - | - | -
2.3.1.179-RXN | H+ + a malonyl-[acp] + a palmitoleoyl-[acp] → CO2 + a holo-[acyl-carrier protein] + a 3-oxo-cis-vaccenoyl-[acp] | cytosol | - | GLYMA.17G047000 or GLYMA.13G112700 or GLYMA.15G181500 | -
3-oxo-cis-vaccenoyl-[acyl-carrier protein] reductase | H+ + NADPH + a 3-oxo-cis-vaccenoyl-[acp] → NADP+ + a (R)-3-hydroxy-cis-vaccenoyl-[acp] | cytosol | - | - | -
3-hydroxy-cis-vaccenoyl-[acyl-carrier protein] dehydratase | a (R)-3-hydroxy-cis-vaccenoyl-[acp] → H2O + a cis-vaccen-2-enoyl-[acp] | cytosol | - | - | -
RXN-9558 | H+ + NADH + a cis-vaccen-2-enoyl-[acp] → NAD + a cis-vaccenoyl-[acp] | cytosol | - | - | -
RXN-9555 | H2O + a cis-vaccenoyl-[acp] → H+ + a holo-[acyl-carrier protein] + cis-vaccenate | cytosol | - | - | -
RXN-5741 | a holo-[acyl-carrier protein] + ATP + octanoate → diphosphate + AMP + an octanoyl-[acp] | cytosol | - | GLYMA.05G151200 or GLYMA.11G254100 | -
RXN-12361 | 2 H+ + 2 a malonyl-[acp] → 2 CO2 + a holo-[acyl-carrier protein] + an acetoacetyl-[acp] | cytosol | - | GLYMA.13G128000 or GLYMA.19G061000 or GLYMA.10G041100 | -
RXN-14972 | 3 H+ + 2 NADPH + a malonyl-[acp] + a 3-oxo-hexanoyl-[acp] → 2 NADP+ + CO2 + H2O + a holo-[acyl-carrier protein] + a 3-oxo-octanoyl-[acp] | cytosol | - | - | -
RXN-14973 | 2 H+ + 2 NADPH + a 3-oxo-octanoyl-[acp] → 2 NADP+ + H2O + octanoyl-ACP | cytosol | - | - | -
RXN3O-1803 | H+ + a malonyl-[acp] + a palmitoyl-[acp] → CO2 + a holo-[acyl-carrier protein] + a 3-oxo-stearoyl-[acp] | cytosol | - | - | -
3-oxo-stearoyl-[acyl-carrier protein] reductase | H+ + NADPH + a 3-oxo-stearoyl-[acp] → NADP+ + a (R)-3-hydroxystearoyl-[acp] | cytosol | - | - | -
3-hydroxystearoyl-[acyl-carrier protein] dehydratase | a (R)-3-hydroxystearoyl-[acp] → H2O + a trans-octadec-2-enoyl-[acp] | cytosol | - | - | -
RXN3O-4157 | pyruvate + L-Tyrosine ⇌ 4-hydroxyphenylpyruvate + L-ALPHA-ALANINE_c | cytosol | - | GLYMA.01G027400 or GLYMA.02G037600 | -
SERINE--PYRUVATE-AMINOTRANSFERASE-RXN | pyruvate + L-Serine ⇌ L-ALPHA-ALANINE_c + hydroxypyruvate | cytosol | - | GLYMA.10G122900 or GLYMA.08G302600 or GLYMA.18G116900 | -
GLYCERATE-DEHYDROGENASE-RXN | H+ + NADH + hydroxypyruvate → NAD + Glycerate | cytosol | - | GLYMA.10G281400 or GLYMA.20G107800 or GLYMA.18G237800 or GLYMA.09G255200 | -
TSA-REDUCT-RXN | NADP+ + Glycerate → H+ + NADPH + tartronate semialdehyde | cytosol | - | GLYMA.05G169300 or GLYMA.08G033400 or GLYMA.05G226700 | -
TSA_REDUCT_RXN_NAD_c | NAD + Glycerate → H+ + NADH + tartronate semialdehyde | cytosol | - | GLYMA.05G169300 or GLYMA.08G033400 or GLYMA.05G226700 | -
HYDROXYPYRUVATE_REDUCTASE_RXN_NADP_c | NADP+ + Glycerate ⇌ H+ + NADPH + hydroxypyruvate | cytosol | - | GLYMA.07G081800 or GLYMA.04G110700 or GLYMA.07G082100 or GLYMA.03G020000 or GLYMA.03G019900 or GLYMA.07G082000 or GLYMA.10G281400 or GLYMA.08G205000 or GLYMA.20G107800 or GLYMA.07G081900 or GLYMA.07G019900 or GLYMA.18G237800 or GLYMA.09G255200 or GLYMA.13G349100 | -
4-HYDROXYPHENYLPYRUVATE-DIOXYGENASE-RXN | 4-hydroxyphenylpyruvate + oxygen → CO2 + homogentisate | cytosol | - | GLYMA.14G180200 or GLYMA.02G284600 or GLYMA.14G030400 | -
HOMOGENTISATE-12-DIOXYGENASE-RXN | oxygen + homogentisate → H+ + 4-maleyl-acetoacetate | cytosol | - | GLYMA.06G234200 or GLYMA.06G233800 or GLYMA.12G158600 | -
MALEYLACETOACETATE_ISOMERASE_RXN_c | 4-maleyl-acetoacetate → 4-fumaryl-acetoacetate | cytosol | - | - | -
FUMARYLACETOACETASE-RXN | H2O + 4-fumaryl-acetoacetate → H+ + acetoacetate + fumarate | cytosol | - | GLYMA.03G084900 or GLYMA.09G010000 or GLYMA.15G114300 | -
FUMHYDR-RXN | H2O + fumarate → (S)-malate | cytosol | - | GLYMA.11G155200 or GLYMA.02G015800 or GLYMA.10G016200 or GLYMA.02G015700 | -
1.1.1.39-RXN | NAD + (S)-malate → NADH + CO2 + pyruvate | cytosol | - | GLYMA.10G130600 or GLYMA.20G081400 or GLYMA.09G262900 or GLYMA.03G014600 or GLYMA.18G229300 or GLYMA.07G074700 or GLYMA.03G102900 or GLYMA.05G091000 | -
RXN-6161 | H+ + pyruvate → CO2 + Acetaldehyde | cytosol | - | - | -
ethanol dehydrogenase | NAD + Ethanol ⇌ H+ + NADH + Acetaldehyde | cytosol | - | - | -
RXN-8092 | oxygen + H2O + Acetaldehyde → H+ + hydrogen peroxide + Acetate | cytosol | - | - | -
RXN-9560 | Acetaldehyde + norfuraneol → H2O + (2E)-2-ethylidene-4-hydroxy-5-methyl-3(2H)-furanone | cytosol | - | - | -
RXN-9564 | H+ + NADPH + (2E)-2-ethylidene-4-hydroxy-5-methyl-3(2H)-furanone → NADP+ + homofuraneol | cytosol | - | GLYMA.19G008700 or GLYMA.19G008300 or GLYMA.19G008500 or GLYMA.19G008600 or GLYMA.16G073600 | -
RXN0-3962 | NADP+ + H2O + Acetaldehyde → 2 H+ + NADPH + Acetate | cytosol | - | - | -
acetaldehyde dehydrogenase (NAD+) | NAD + H2O + Acetaldehyde → 2 H+ + NADH + Acetate | cytosol | - | GLYMA.17G091000 or GLYMA.01G031500 or GLYMA.06G183900 or GLYMA.19G010800 or GLYMA.04G181100 or GLYMA.18G137300 or GLYMA.08G288000 or GLYMA.02G034000 or GLYMA.13G170600 | -
RXN-8688 | 4 pyruvate + 3 cadaverine → H+ + 3 H2O + 4 L-ALPHA-ALANINE_c + 17-oxosparteine | cytosol | - | - | -
RXN-8692 | 17-oxosparteine → lupanine | cytosol | - | - | -
MALATE-DEH-RXN | NAD + (S)-malate ⇌ H+ + NADH + Oxaloacetate | cytosol | - | GLYMA.05G026300 or GLYMA.07G113600 or GLYMA.12G159300 or GLYMA.06G231500 or GLYMA.11G043900 or GLYMA.13G104800 or GLYMA.07G185400 or GLYMA.02G005500 or GLYMA.08G063800 or GLYMA.10G006500 or GLYMA.17G100600 or GLYMA.01G197700 or GLYMA.01G197700 or GLYMA.17G100600 or GLYMA.10G006500 or GLYMA.08G063800 or GLYMA.02G005500 or GLYMA.07G185400 or GLYMA.13G104800 or GLYMA.11G043900 or GLYMA.06G231500 or GLYMA.12G159300 or GLYMA.07G113600 or GLYMA.05G026300 | -
PEPCARBOXYKIN-RXN | ATP + Oxaloacetate → CO2 + ADP + phosphoenolpyruvate | cytosol | - | GLYMA.03G251400 or GLYMA.04G089700 or GLYMA.01G019200 or GLYMA.09G100400 or GLYMA.06G091500 or GLYMA.01G097400 or GLYMA.09G203500 or GLYMA.08G273100 | -
PHOSPHOENOLPYRUVATE-PHOSPHATASE-RXN | H2O + phosphoenolpyruvate → pyruvate + phosphate | cytosol | - | GLYMA.09G229200 or GLYMA.13G161900 or GLYMA.17G109400 or GLYMA.06G028100 or GLYMA.12G007500 or GLYMA.06G028200 | -
PREPHENATE-ASP-TRANSAMINE-RXN | Oxaloacetate + L-arogenate ⇌ L-aspartate + prephenate | cytosol | - | GLYMA.08G138800 or GLYMA.11G238300 or GLYMA.11G238200 or GLYMA.05G181000 or GLYMA.18G019100 or GLYMA.18G177700 | -
ASPARTATE--TRNA-LIGASE-RXN | H+ + ATP + L-aspartate + ASP-tRNAs_c → diphosphate + AMP + L-aspartyl-tRNAasp | cytosol | - | GLYMA.08G043900 or GLYMA.05G236700 or GLYMA.14G101500 or GLYMA.17G223600 | -
pASP_biomass | L-aspartyl-tRNAasp + Protein-polymerisation-cost_c + Protein-processing-cost_c + Protein-tranlocation-cost_c → ASP-tRNAs_c | cytosol | - | - | -
ASPARTATE-RACEMASE-RXN | L-aspartate ⇌ D-aspartate | cytosol | - | GLYMA.05G008200 or GLYMA.15G010100 or GLYMA.13G363700 or GLYMA.17G116500 | -
CHORISMATEMUT-RXN | chorismate ⇌ prephenate | cytosol | - | GLYMA.02G113000 or GLYMA.13G059400 or GLYMA.01G054500 or GLYMA.17G222700 or GLYMA.08G241000 or GLYMA.19G027100 or GLYMA.02G113100 or GLYMA.04G061100 or GLYMA.06G061700 or GLYMA.14G102700 | -
PREPHENATEDEHYDRAT-RXN | H+ + prephenate → CO2 + H2O + 2-oxo-3-phenylpropanoate | cytosol | - | GLYMA.19G053000 or GLYMA.12G193000 or GLYMA.12G072500 or GLYMA.U021400 or GLYMA.09G004200 or GLYMA.17G012600 | -
PHENYLPYRUVATE_DECARBOXYLASE_RXN_c | H+ + 2-oxo-3-phenylpropanoate → CO2 + phenylacetaldehyde | cytosol | - | - | -
PHENDEHYD-RXN | NAD + H2O + phenylacetaldehyde → 2 H+ + NADH + phenylacetate | cytosol | - | GLYMA.17G091000 or GLYMA.01G031500 or GLYMA.19G010800 or GLYMA.18G137300 or GLYMA.08G288000 or GLYMA.02G034000 or GLYMA.13G170600 | -
phenylacetaldehyde reductase | H+ + NADPH + phenylacetaldehyde → NADP+ + 2-phenylethanol | cytosol | - | GLYMA.12G019700 | -
RXN-11265 | 2-phenylethanol + benzoyl-CoA → coenzyme A + phenylethylbenzoate | cytosol | - | GLYMA.10G000300 or GLYMA.19G242000 or GLYMA.02G001100 or GLYMA.10G159600 | -
RXN_7700_c | H+ + NADH + phenylacetaldehyde → NAD + 2-phenylethanol | cytosol | - | - | -
PHENYLPYRUVATE-TAUTOMERASE-RXN | 2-oxo-3-phenylpropanoate ⇌ enol-phenylpyruvate | cytosol | - | GLYMA.13G100900 or GLYMA.01G126000 or GLYMA.18G207400 or GLYMA.03G046300 or GLYMA.18G207200 or GLYMA.03G046200 or GLYMA.01G126200 or GLYMA.18G207300 or GLYMA.07G156500 | -
L-phenylalanine aminotransferase | 2-oxoglutarate + L-Phenylalanine ⇌ L-glutamate + 2-oxo-3-phenylpropanoate | cytosol | - | - | -
RXN-10884 | L-glutamate + ATP + P-AMINO-BENZOATE_c → H+ + diphosphate + AMP + p-aminobenzoyl glutamate | cytosol | - | GLYMA.15G195300 or GLYMA.03G149400 | -
RXN-10885 | L-glutamate + ATP + vanillate → H+ + diphosphate + AMP + N-vanillate-L-glutamate | cytosol | - | GLYMA.15G195300 or GLYMA.03G149400 | -
RXN-10886 | L-glutamate + ATP + benzoate → H+ + diphosphate + AMP + N-benzoyl-L-glutamate | cytosol | - | GLYMA.15G195300 or GLYMA.03G149400 | -
RXN-10887 | L-glutamate + 4-hydroxybenzoate + ATP → H+ + diphosphate + AMP + N-(4-hydroxybenzoyl)-L-glutamate | cytosol | - | GLYMA.15G195300 or GLYMA.03G149400 | -
RXN-12878 | H2O + 2 an oxidized ferredoxin + L-glutamate → 2 H+ + 2-oxoglutarate + 2 a reduced ferredoxin + ammonium | cytosol | - | GLYMA.03G128300 or GLYMA.19G130800 | -
6-BETA-HYDROXYHYOSCYAMINE-EPOXIDASE-RXN | oxygen + 2-oxoglutarate + (6S)-hydroxyhyoscyamine → H+ + CO2 + succinate + H2O + scopolamine | cytosol | - | GLYMA.18G273200 or GLYMA.13G052800 or GLYMA.19G034000 or GLYMA.10G036100 or GLYMA.08G250400 | -
HOMOCITRATE-SYNTHASE-RXN | 2-oxoglutarate + H2O + acetyl-CoA → H+ + coenzyme A + (2R)-homocitrate | cytosol | - | GLYMA.13G024600 or GLYMA.U013100 or GLYMA.19G120500 or GLYMA.13G024900 or GLYMA.U013200 or GLYMA.13G024700 or GLYMA.03G005700 or GLYMA.13G025200 or GLYMA.19G120600 or GLYMA.19G120400 | -
RXN3O-1983 | (2R)-homocitrate → H2O + cis-homoaconitate | cytosol | - | - | -
ISOCITDEH-RXN | NADP+ + D-threo-isocitrate ⇌ NADPH + CO2 + 2-oxoglutarate | cytosol | - | GLYMA.02G241200 or GLYMA.08G160500 or GLYMA.05G005300 or GLYMA.15G266700 or GLYMA.19G005100 or GLYMA.14G211000 | -
LEUCPEL-RXN | oxygen + 2-oxoglutarate + leucopelargonidin → H+ + CO2 + succinate + 2 H2O + pelargonidin | cytosol | - | - | -
PELUDP-RXN | UDP-alpha;-D-glucose + pelargonidin → UDP + pelargonidin-3-O-beta;-D-glucoside | cytosol | - | - | -
RXN-7828 | UDP-alpha;-D-glucose + pelargonidin-3-O-beta;-D-glucoside → H+ + UDP + pelargonidin-3,5-di-O-beta;-D-glucoside | cytosol | - | - | -
RXN-7842 | caffeoyl-CoA + pelargonidin-3,5-di-O-beta;-D-glucoside → coenzyme A + pelargonidin-3,5-diglucoside-5-O-caffeoylglucoside | cytosol | - | GLYMA.19G039600 or GLYMA.19G069500 | -
anthocyanin 5-(6'''-hydroxycinnamoyltransferase) | 4-coumaryl-CoA + pelargonidin-3,5-di-O-beta;-D-glucoside → coenzyme A + pelargonidin-3,5-diglucoside-5-O-p-coumaroylglucoside | cytosol | - | GLYMA.19G039600 or GLYMA.19G069500 | -
RXN-8138 | caffeoyl-CoA + pelargonidin-3,5-di-O-beta;-D-glucoside → coenzyme A + bisdemalonylsalvianin | cytosol | - | GLYMA.06G041200 | -
2.3.1.172-RXN | malonyl-CoA + bisdemalonylsalvianin → coenzyme A + monodemalonylsalvianin | cytosol | - | - | -
pelargonidin 3-O-(6-caffeoylglucoside) 5-O-(6-O-malonylglucoside) 4'''-malonyltransferase | malonyl-CoA + monodemalonylsalvianin → coenzyme A + salvianin | cytosol | - | - | -
RXN-7830 | pelargonidin-3-O-beta;-D-glucoside + UDP-L-rhamnose → H+ + UDP + pelargonidin-3-O-rutinoside | cytosol | - | - | -
cyanidin-3-rhamnosylglucoside 5-O-glucosyltransferase | UDP-D-glucose + pelargonidin-3-O-rutinoside → H+ + UDP + pelargonidin-3-O-rutinoside-5-O-beta;-D-glucoside | cytosol | - | - | -
anthocyanin 6''-O-malonyltransferase | malonyl-CoA + pelargonidin-3-O-beta;-D-glucoside → coenzyme A + pelargonidin-3-O-(6"-O-malonyl-beta;-D-glucoside) | cytosol | - | GLYMA.12G200000 | -
RXN-7997 | caffeoyl-CoA + pelargonidin-3-O-beta;-D-glucoside → coenzyme A + pelargonidin 3-O-beta;-D-caffeoylglucoside | cytosol | - | GLYMA.06G041200 | -
RXN-8140 | UDP-alpha;-D-glucose + pelargonidin 3-O-beta;-D-caffeoylglucoside → H+ + bisdemalonylsalvianin + UDP | cytosol | - | - | -
RXN-7998 | 4-coumaryl-CoA + pelargonidin-3-O-beta;-D-glucoside → coenzyme A + pelargonidin 3-O-beta;-D-p-coumaroylglucoside | cytosol | - | GLYMA.06G041200 | -
RXN-8177 | UDP-alpha;-D-glucose + pelargonidin-3-O-beta;-D-glucoside → H+ + UDP + pelargonidin 3-O-sophoroside | cytosol | - | GLYMA.12G131900 or GLYMA.12G132500 or GLYMA.13G289100 or GLYMA.13G289200 or GLYMA.12G120200 or GLYMA.12G212700 or GLYMA.18G085800 or GLYMA.12G212600 or GLYMA.13G254700 or GLYMA.06G285700 or GLYMA.13G289000 or GLYMA.08G332500 | -
Naringenin 3-dioxygenase | oxygen + 2-oxoglutarate + (2S)-naringenin → CO2 + succinate + (+)-dihydrokaempferol | cytosol | - | GLYMA.07G179800 or GLYMA.07G150900 or GLYMA.18G201900 | -
DIHYDROKAEMPFEROL-4-REDUCTASE-RXN | H+ + NADPH + (+)-dihydrokaempferol → NADP+ + leucopelargonidin | cytosol | - | GLYMA.12G215800 or GLYMA.14G072800 or GLYMA.17G252200 or GLYMA.06G265700 or GLYMA.17G252300 or GLYMA.12G137000 or GLYMA.17G173200 or GLYMA.14G072700 or GLYMA.13G285700 or GLYMA.02G158700 or GLYMA.14G072900 or GLYMA.11G110000 or GLYMA.11G205000 | -
RXN-1481 | H+ + NADPH + leucopelargonidin → NADP+ + H2O + afzelechin | cytosol | - | - | -
(+)-dihydrokaempferol 3'-hydroxylase | NADPH + oxygen + (+)-dihydrokaempferol → NADP+ + H2O + (+)-taxifolin | cytosol | - | GLYMA.02G119600 or GLYMA.05G147100 or GLYMA.08G104100 | -
(+)-taxifolin 5'-hydroxylase | H+ + NADPH + oxygen + (+)-taxifolin → NADP+ + H2O + dihydromyricetin | cytosol | - | - | -
RXN-8450 | oxygen + 2-oxoglutarate + dihydromyricetin → CO2 + succinate + H2O + myricetin | cytosol | - | - | -
myricetin O-methyltransferase | S-adenosyl-L-methionine + myricetin → H+ + S-adenosyl-L-homocysteine + laricitrin | cytosol | - | GLYMA.07G127700 | -
laricitrin O-methyltransferase | S-adenosyl-L-methionine + laricitrin → H+ + S-adenosyl-L-homocysteine + syringetin | cytosol | - | GLYMA.07G127700 | -
RXN-527 | oxygen + 2-oxoglutarate + (+)-taxifolin → CO2 + succinate + H2O + quercetin | cytosol | - | GLYMA.07G179800 | -
FLAVONOL-3-SULFOTRANSFERASE-RXN | 3-phosphoadenylylsulfate + quercetin → H+ + quercetin 3-sulfate + adenosine 3',5'-bisphosphate | cytosol | - | GLYMA.08G270000 | -
325-BISPHOSPHATE-NUCLEOTIDASE-RXN | H2O + adenosine 3',5'-bisphosphate → phosphate + AMP | cytosol | - | GLYMA.05G132200 or GLYMA.08G086800 or GLYMA.06G229100 or GLYMA.12G157700 or GLYMA.13G247100 or GLYMA.15G068800 or GLYMA.13G185200 or GLYMA.06G249500 or GLYMA.13G244900 or GLYMA.12G148400 or GLYMA.15G066900 or GLYMA.07G191500 | -
2.8.2.26-RXN | 3-phosphoadenylylsulfate + quercetin 3-sulfate → H+ + quercetin-3,3'-bissulfate + adenosine 3',5'-bisphosphate | cytosol | - | - | -
2.8.2.28-RXN | 3-phosphoadenylylsulfate + quercetin-3,3'-bissulfate → adenosine 3',5'-bisphosphate + quercetin 3,3',7-trissulfate | cytosol | - | - | -
RXN-10132 | 3-phosphoadenylylsulfate + quercetin 3,3',7-trissulfate → H+ + adenosine 3',5'-bisphosphate + quercetin 3, 3', 4', 7-tetrasulfate | cytosol | - | - | -
2.8.2.27-RXN | 3-phosphoadenylylsulfate + quercetin 3-sulfate → H+ + adenosine 3',5'-bisphosphate + quercetin-3,4'-bissulfate | cytosol | - | - | -
RXN-10130 | 3-phosphoadenylylsulfate + quercetin-3,4'-bissulfate → adenosine 3',5'-bisphosphate + quercetin 3, 4', 7-trisulfate | cytosol | - | - | -
RXN-10131 | 3-phosphoadenylylsulfate + quercetin 3, 4', 7-trisulfate → H+ + adenosine 3',5'-bisphosphate + quercetin 3, 3', 4', 7-tetrasulfate | cytosol | - | - | -
QUERCETIN-3-O-METHYLTRANSFERASE-RXN | S-adenosyl-L-methionine + quercetin → H+ + S-adenosyl-L-homocysteine + 3-O-methylquercetin | cytosol | - | - | -
RXN-10787 | UDP-D-glucose + quercetin → H+ + UDP + quercetin 3'-O-glucoside | cytosol | - | GLYMA.16G176000 or GLYMA.09G128400 | -
quercetin-4'-O-glucosyltransferase | UDP-alpha;-D-glucose + quercetin → H+ + UDP + quercetin 4'-O-glucoside | cytosol | - | GLYMA.09G128400 or GLYMA.16G176000 | -
flavonol 6-monooxygenase | H+ + NADPH + oxygen + quercetin → NADP+ + H2O + quercetagetin | cytosol | - | - | -
quercetagetin 7-O-glucosyltransferase | UDP-alpha;-D-glucose + quercetagetin → H+ + UDP + quercetagetin 7-O-glucoside | cytosol | - | - | -
quercetagetin 7-glucoside 6-O-methyltransferase | S-adenosyl-L-methionine + quercetagetin 7-O-glucoside → H+ + S-adenosyl-L-homocysteine + patulitrin | cytosol | - | - | -
quercetagetin 6-O-methyltransferase | S-adenosyl-L-methionine + quercetagetin → H+ + S-adenosyl-L-homocysteine + patuletin | cytosol | - | GLYMA.07G127700 | -
patuletin 7-O-glucosyltransferase | UDP-alpha;-D-glucose + patuletin → H+ + UDP + patulitrin | cytosol | - | - | -
patuletin 7-O-methyltransferase | S-adenosyl-L-methionine + patuletin → H+ + S-adenosyl-L-homocysteine + eupatolitin | cytosol | - | - | -
eupatolitin 3-O-glucosyltransferase | UDP-alpha;-D-glucose + eupatolitin → UDP + eupatolitin 3-glucoside | cytosol | - | - | -
eupatolitin 3-O-rhamnosyltransferase | UDP-L-rhamnose + eupatolitin → UDP + eupatolin | cytosol | - | - | -
patuletin 3'-O-methyltransferase | S-adenosyl-L-methionine + patuletin → H+ + S-adenosyl-L-homocysteine + quercetagetin 3',6-dimethyl ether | cytosol | - | GLYMA.07G127700 | -
quercetin 7-O-methyltransferase | S-adenosyl-L-methionine + quercetin → S-adenosyl-L-homocysteine + rhamnetin | cytosol | - | - | -
quercetin 8-hydroxylase | H+ + NADPH + oxygen + quercetin → NADP+ + H2O + gossypetin | cytosol | - | - | -
gossypetin 8-O-methyltransferase | S-adenosyl-L-methionine + gossypetin → H+ + S-adenosyl-L-homocysteine + 3,3',4',5,7-pentahydroxy-8-methoxyflavone | cytosol | - | GLYMA.07G127700 | -
gossypetin 8-methyl ester 3'-O-methyltransferase | S-adenosyl-L-methionine + 3,3',4',5,7-pentahydroxy-8-methoxyflavone → H+ + S-adenosyl-L-homocysteine + gossypetin 3',8-dimethyl ether | cytosol | - | GLYMA.07G127700 | -
flavone 3'-O-methyltransferase | S-adenosyl-L-methionine + quercetin → H+ + S-adenosyl-L-homocysteine + isorhamnetin | cytosol | - | GLYMA.07G127700 or GLYMA.01G004200 or GLYMA.05G223300 or GLYMA.08G030500 or GLYMA.05G223400 or GLYMA.08G030400 or G-11281 [G_11281] | -
RXN-10138 | 3-phosphoadenylylsulfate + isorhamnetin → H+ + adenosine 3',5'-bisphosphate + isorhamnetin 3-sulfate | cytosol | - | - | -
RXN-10244 | 3-phosphoadenylylsulfate + isorhamnetin 3-sulfate → H+ + adenosine 3',5'-bisphosphate + isorhamnetin 3, 4'-bisulfate | cytosol | - | - | -
RXN-8264 | UDP-alpha;-D-glucose + quercetin → H+ + UDP + quercetin 7-O-glucoside | cytosol | - | GLYMA.12G058300 or GLYMA.19G187400 or GLYMA.18G274400 or GLYMA.11G134300 or GLYMA.01G067100 or GLYMA.03G187300 or GLYMA.06G206700 or GLYMA.09G128400 or GLYMA.03G187100 or GLYMA.02G104600 or GLYMA.16G176000 or GLYMA.03G187200 or GLYMA.19G187700 or GLYMA.10G062600 or GLYMA.19G187000 or GLYMA.03G187400 or GLYMA.19G187500 or GLYMA.19G187100 or GLYMA.10G062300 or GLYMA.14G054400 or GLYMA.03G186900 or GLYMA.17G166500 or GLYMA.03G187000 or GLYMA.10G262700 or GLYMA.01G099400 or GLYMA.14G046500 or GLYMA.16G073900 or GLYMA.03G187600 | -
RXN1F-462 | UDP-alpha;-D-glucose + quercetin → H+ + UDP + quercetin-3-glucoside | cytosol | - | GLYMA.12G058300 or GLYMA.11G134300 or GLYMA.01G067100 or GLYMA.03G187300 or GLYMA.06G206700 or GLYMA.09G128400 or GLYMA.03G187100 or GLYMA.16G176000 or GLYMA.14G054400 or GLYMA.01G099400 or GLYMA.14G046500 or GLYMA.03G187600 | -
RXN-600 | 2 H+ + NADPH + (+)-taxifolin → NADP+ + leucocyanidin | cytosol | - | - | -
RXN-1484 | H+ + NADPH + leucocyanidin → NADP+ + H2O + (+)-catechin | cytosol | - | GLYMA.10G204800 or GLYMA.20G185700 | -
Leucocyanidin oxygenase | oxygen + 2-oxoglutarate + leucocyanidin → H+ + CO2 + succinate + 2 H2O + cyanidin | cytosol | - | - | -
cyanidin 3-O-galactosyltransferase | UDP-alpha;-D-galactose + cyanidin → UDP + cyanidin-3-O-beta;-D-galactoside | cytosol | - | GLYMA.13G094300 or GLYMA.17G065900 | -